A KEGG organism pathway
Organism: Nocardioides sp. TF02-7 (Prokaryotes > Bacteria > Actinomycetota > Nocardioides)
The steps and any description are KEGG's general ones. This genome's genes are matched to them by orthology.
Only part of this genome's gene assignments is listed here.

## Reactions
- Acetyl-CoA <=> Acetoacetyl-CoA. 2 Acetyl-CoA <=> CoA + Acetoacetyl-CoA (R00238, EC 2.3.1.9). Catalysed by acetyl-CoA C-acetyltransferase: MF408_16650.
- Isopentenyl diphosphate <=> Dimethylallyl diphosphate (R01123, EC 5.3.3.2). Catalysed by isopentenyl-diphosphate Delta-isomerase: idi (MF408_11060).
- 2-C-Methyl-D-erythritol 4-phosphate => 4-(Cytidine 5'-diphospho)-2-C-methyl-D-erythritol. 2-C-Methyl-D-erythritol 4-phosphate + CTP <=> 4-(Cytidine 5'-diphospho)-2-C-methyl-D-erythritol + Diphosphate (R05633, EC 2.7.7.60). Catalysed by 2-C-methyl-D-erythritol 4-phosphate cytidylyltransferase: MF408_14255.
- 2-C-Methyl-D-erythritol 2,4-cyclodiphosphate => 1-Hydroxy-2-methyl-2-butenyl 4-diphosphate. 2-C-Methyl-D-erythritol 2,4-cyclodiphosphate + 2 Reduced ferredoxin <=> 1-Hydroxy-2-methyl-2-butenyl 4-diphosphate + H2O + 2 Oxidized ferredoxin (R08689, EC 1.17.7.1). Catalysed by (E)-4-hydroxy-3-methylbut-2-enyl-diphosphate synthase: ispG (MF408_18800).
- 2-C-Methyl-D-erythritol 2,4-cyclodiphosphate => 1-Hydroxy-2-methyl-2-butenyl 4-diphosphate. 1-Hydroxy-2-methyl-2-butenyl 4-diphosphate + H2O + Oxidized flavodoxin <=> 2-C-Methyl-D-erythritol 2,4-cyclodiphosphate + Reduced flavodoxin (R10859, EC 1.17.7.3). Catalysed by (E)-4-hydroxy-3-methylbut-2-enyl-diphosphate synthase: ispG.

Name of this pathway: Terpenoid backbone biosynthesis - Nocardioides sp. TF02-7
KEGG pathway nof00900
Class: Metabolism > Metabolism of terpenoids and polyketides

Terpenoids, also known as isoprenoids, are a large class of natural products consisting of isoprene (C5) units. There are two biosynthetic pathways, the mevalonate pathway and the non-mevalonate pathway or the MEP/DOXP pathway, for the terpenoid building blocks: isopentenyl diphosphate (IPP) and dimethylallyl diphosphate (DMAPP). The action of prenyltransferases then generates higher-order building blocks: geranyl diphosphate (GPP), farsenyl diphosphate (FPP), and geranylgeranyl diphosphate (GGPP), which are the precursors of monoterpenoids (C10), sesquiterpenoids (C15), and diterpenoids (C20), respectively. Condensation of these building blocks gives rise to the precursors of sterols (C30) and carotenoids (C40). The MEP/DOXP pathway is absent in higher animals and fungi, but in green plants the MEP/DOXP and mevalonate pathways co-exist in separate cellular compartments. The MEP/DOXP pathway, operating in the plastids, is responsible for the formation of essential oil monoterpenes and linalyl acetate, some sesquiterpenes, diterpenes, and carotenoids and phytol. The mevalonate pathway, operating in the cytosol, gives rise to triterpenes, sterols, and most sesquiterpenes.
